Transport in Saccharomyces cerevisiae S288C (part 1 of 40)
Subsystem of modelSCE_PHO (edkerk/pcSecYeastSpecies), a genome-scale metabolic model of Saccharomyces cerevisiae S288C. It holds 9745 reactions and 290 genes.
The model file names no subsystems; reactions are grouped by the subsystem or pathway that their identifiers have in BiGG, VMH, KEGG or MetaCyc, so a group may be only a fragment of its pathway.

1. 1,3-beta-glucan synthase
   UDP-D-glucose [cytoplasm] -> H+ [cytoplasm] + (1->3)-beta-D-glucan [cell envelope] + UDP [cytoplasm]
   Genes: GSC2

2. (1->3)-beta-D-glucan transport
   (1->3)-beta-D-glucan [cell envelope] <-> (1->3)-beta-D-glucan [cytoplasm]

3. carbohydrate pseudoreaction
   0.748515 (1->3)-beta-D-glucan [cell envelope] + 0.250092 (1->6)-beta-D-glucan [cell envelope] + 0.138276 trehalose [cytoplasm] + 0.361415 glycogen [cytoplasm] + 0.71094 mannan [cytoplasm] -> carbohydrate [cytoplasm]

4. 1,3-beta-glucan synthase
   UDP-D-glucose [cytoplasm] -> H+ [cytoplasm] + (1->3)-beta-D-glucan [cell envelope] + UDP [cytoplasm]
   Genes: FKS3

5. 1,3-beta-glucan synthase
   UDP-D-glucose [cytoplasm] -> H+ [cytoplasm] + (1->3)-beta-D-glucan [cell envelope] + UDP [cytoplasm]
   Genes: FKS1 and ELO2

6. 1,6-beta-glucan synthase
   UDP-D-glucose [cytoplasm] -> H+ [cytoplasm] + UDP [cytoplasm] + (1->6)-beta-D-glucan [cell envelope]
   Genes: SKN1

7. 1,6-beta-glucan synthase
   UDP-D-glucose [cytoplasm] -> H+ [cytoplasm] + UDP [cytoplasm] + (1->6)-beta-D-glucan [cell envelope]
   Genes: KRE6

8. ATP synthase
   3 H+ [cytoplasm] + phosphate [mitochondrion] + ADP [mitochondrion] -> 2 H+ [mitochondrion] + H2O [mitochondrion] + ATP [mitochondrion]
   Genes: ATP8 and ATP6 and OLI1 and ATP1 and ATP3 and ATP16 and ATP5 and TIM11 and ATP17 and ATP2 and ATP7 and ATP14 and ATP18 and ATP4 and ATP15

9. ATP synthase
   3 H+ [cytoplasm] + phosphate [mitochondrion] + ADP [mitochondrion] -> 2 H+ [mitochondrion] + H2O [mitochondrion] + ATP [mitochondrion]
   Genes: ATP8 and ATP6 and OLI1 and ATP1 and ATP3 and ATP16 and ATP5 and ATP17 and ATP2 and ATP7 and ATP14 and ATP18 and ATP4 and ATP15 and ATP20

10. ATP synthase
   3 H+ [cytoplasm] + phosphate [mitochondrion] + ADP [mitochondrion] -> 2 H+ [mitochondrion] + H2O [mitochondrion] + ATP [mitochondrion]
   Genes: ATP8 and ATP6 and OLI1 and ATP1 and ATP3 and ATP16 and ATP5 and TIM11 and ATP17 and ATP2 and ATP7 and ATP14 and ATP18 and ATP4 and ATP15 and ATP12 and ATP10 and ATP11 and ATP19 and VMA9

11. ATPase, cytosolic
   H2O [cytoplasm] + ATP [cytoplasm] -> phosphate [cytoplasm] + ADP [cytoplasm] + H+ [extracellular]
   Genes: PMP1 and PMP2 and PMA1

12. ATPase, cytosolic
   H2O [cytoplasm] + ATP [cytoplasm] -> phosphate [cytoplasm] + ADP [cytoplasm] + H+ [extracellular]
   Genes: PMP1 and PMP2 and PMA2

13. ATPase, cytosolic
   H2O [cytoplasm] + ATP [cytoplasm] -> phosphate [cytoplasm] + ADP [cytoplasm] + H+ [extracellular]
   Genes: YND1

14. chitin deacetylase
   H2O [cytoplasm] + chitin [cytoplasm] -> H+ [cytoplasm] + acetate [cytoplasm] + chitosan [cell envelope]
   Genes: CDA1

15. acetate transport
   acetate [cytoplasm] -> acetate [extracellular]
   Genes: ADY2

16. acetate transport
   acetate [extracellular] -> acetate [cytoplasm]
   Genes: ADY2

17. acetate transport
   acetate [cytoplasm] <-> acetate [nucleus]

18. acetate transport
   acetate [cytoplasm] <-> acetate [endoplasmic reticulum]

19. chitin deacetylase
   H2O [cytoplasm] + chitin [cytoplasm] -> H+ [cytoplasm] + acetate [cytoplasm] + chitosan [cell envelope]
   Genes: CDA2

20. NADH dehydrogenase, cytosolic/mitochondrial
   H+ [cytoplasm] + NADH [cytoplasm] + ubiquinone-6 [mitochondrion] -> NAD [cytoplasm] + ubiquinol-6 [mitochondrion]
   Genes: NDE2

21. NADH dehydrogenase, cytosolic/mitochondrial
   H+ [cytoplasm] + NADH [cytoplasm] + ubiquinone-6 [mitochondrion] -> NAD [cytoplasm] + ubiquinol-6 [mitochondrion]
   Genes: NDE1

22. taurcholate via ABC system
   H2O [cytoplasm] + ATP [cytoplasm] + taurocholic acid [cytoplasm] -> H+ [cytoplasm] + phosphate [cytoplasm] + ADP [cytoplasm] + taurocholic acid [vacuole]
   Genes: YBT1

23. V-ATPase, Golgi
   H+ [cytoplasm] + H2O [cytoplasm] + ATP [cytoplasm] -> phosphate [cytoplasm] + ADP [cytoplasm] + 2 H+ [Golgi]
   Genes: VMA2 and VMA1 and VMA3 and VMA8 and VMA7 and VMA16 and VMA10 and VMA5 and VMA6 and STV1 and VMA4 and VMA11 and VMA13

24. V-ATPase, vacuole
   H+ [cytoplasm] + H2O [cytoplasm] + ATP [cytoplasm] -> phosphate [cytoplasm] + ADP [cytoplasm] + 2 H+ [vacuole]
   Genes: VMA2 and VMA1 and VMA3 and VMA8 and VMA7 and VMA16 and VMA10 and VMA5 and VMA6 and VPH1 and VMA4 and VMA11 and VMA13

25. (R)-mevalonate transport
   (R)-mevalonate [extracellular] <-> (R)-mevalonate [cytoplasm]

26. (R,R)-butanediol transport
   (R,R)-2,3-butanediol [cytoplasm] <-> (R,R)-2,3-butanediol [extracellular]

27. 2-methylbutyl transport
   2-methylbutyl acetate [cytoplasm] -> 2-methylbutyl acetate [extracellular]

28. 3-hexaprenyl-4,5-dihydroxybenzoate transport
   3-hexaprenyl-4,5-dihydroxybenzoic acid [cytoplasm] <-> 3-hexaprenyl-4,5-dihydroxybenzoic acid [mitochondrion]

29. 4-aminobutyrate transport
   H+ [extracellular] + gamma-aminobutyrate [extracellular] -> H+ [cytoplasm] + gamma-aminobutyrate [cytoplasm]
   Genes: UGA4

30. 4-aminobutyrate transport
   gamma-aminobutyrate [cytoplasm] <-> gamma-aminobutyrate [mitochondrion]

31. 4-aminobutyrate transport
   H+ [extracellular] + gamma-aminobutyrate [extracellular] -> H+ [cytoplasm] + gamma-aminobutyrate [cytoplasm]
   Genes: PUT4

32. 5-aminolevulinate transport
   H+ [extracellular] + 5-aminolevulinate [extracellular] -> H+ [cytoplasm] + 5-aminolevulinate [cytoplasm]
   Genes: UGA4

33. 5-aminolevulinate transport
   5-aminolevulinate [cytoplasm] <-> 5-aminolevulinate [mitochondrion]

34. 5-formyltetrahydrofolic acid transport
   5-formyltetrahydrofolic acid [extracellular] <-> 5-formyltetrahydrofolic acid [cytoplasm]

35. acetic ester transport
   ethyl acetate [cytoplasm] -> ethyl acetate [extracellular]

36. adenine transport
   H+ [extracellular] + adenine [extracellular] -> H+ [cytoplasm] + adenine [cytoplasm]
   Genes: FCY2

37. adenine transport
   adenine [cytoplasm] <-> adenine [mitochondrion]

38. adenine transport
   H+ [extracellular] + adenine [extracellular] -> H+ [cytoplasm] + adenine [cytoplasm]
   Genes: FCY21

39. adenine transport
   H+ [extracellular] + adenine [extracellular] -> H+ [cytoplasm] + adenine [cytoplasm]
   Genes: FCY22

40. adenine transport
   H+ [extracellular] + adenine [extracellular] -> H+ [cytoplasm] + adenine [cytoplasm]
   Genes: TPN1

41. adenosine transport
   H+ [extracellular] + adenosine [extracellular] -> H+ [cytoplasm] + adenosine [cytoplasm]
   Genes: FUN26

42. ADP/ATP transporter
   ATP [mitochondrion] + ADP [cytoplasm] -> ATP [cytoplasm] + ADP [mitochondrion]
   Genes: PET9

43. ADP/ATP transporter
   ATP [cytoplasm] + ADP [mitochondrion] -> ATP [mitochondrion] + ADP [cytoplasm]
   Genes: PET9

44. ADP/ATP transporter
   ATP [mitochondrion] + ADP [cytoplasm] -> ATP [cytoplasm] + ADP [mitochondrion]
   Genes: AAC3

45. ADP/ATP transporter
   ATP [cytoplasm] + ADP [mitochondrion] -> ATP [mitochondrion] + ADP [cytoplasm]
   Genes: AAC3

46. ADP/ATP transporter
   ATP [mitochondrion] + ADP [cytoplasm] -> ATP [cytoplasm] + ADP [mitochondrion]
   Genes: AAC1

47. ADP/ATP transporter
   ATP [cytoplasm] + ADP [mitochondrion] -> ATP [mitochondrion] + ADP [cytoplasm]
   Genes: AAC1

48. ADP/ATP transporter
   H+ [peroxisome] + ATP [cytoplasm] + ADP [peroxisome] -> H+ [cytoplasm] + ADP [cytoplasm] + ATP [peroxisome]
   Genes: ANT1

49. allantoate uniport
   allantoate [extracellular] -> allantoate [cytoplasm]
   Genes: DAL5

50. allantoin uniport
   allantoin [extracellular] -> allantoin [cytoplasm]
   Genes: DAL4

51. ammonia transport
   ammonium [extracellular] -> ammonium [cytoplasm]
   Genes: ATO3

52. ammonia transport
   ammonium [cytoplasm] -> ammonium [extracellular]
   Genes: ATO3

53. ammonia transport
   ammonium [extracellular] -> ammonium [cytoplasm]
   Genes: MEP1

54. ammonia transport
   ammonium [cytoplasm] -> ammonium [extracellular]
   Genes: MEP1

55. ammonia transport
   ammonium [extracellular] -> ammonium [cytoplasm]
   Genes: MEP2

56. ammonia transport
   ammonium [cytoplasm] -> ammonium [extracellular]
   Genes: MEP2

57. ammonia transport
   ammonium [extracellular] -> ammonium [cytoplasm]
   Genes: MEP3

58. ammonia transport
   ammonium [cytoplasm] -> ammonium [extracellular]
   Genes: MEP3

59. AMP/ATP transporter
   H+ [peroxisome] + ATP [cytoplasm] + AMP [peroxisome] -> H+ [cytoplasm] + AMP [cytoplasm] + ATP [peroxisome]
   Genes: ANT1

60. biotin uptake
   H+ [extracellular] + biotin [extracellular] -> H+ [cytoplasm] + biotin [cytoplasm]
   Genes: VHT1

61. ceramide-2' (sphinganine:n-C24:0OH) transport
   ceramide-2' (C24) [endoplasmic reticulum] <-> ceramide-2' (C24) [Golgi]

62. IPC synthase (PI (1-16:0, 2-16:1) ceramide-2' (C24))
   ceramide-2' (C24) [Golgi] + 1-phosphatidyl-1D-myo-inositol (1-16:0, 2-16:1) [Golgi membrane] -> inositol-P-ceramide B' (C24) [Golgi] + diglyceride (1-16:0, 2-16:1) [Golgi membrane]
   Genes: KEI1 and AUR1

63. inositol-P-ceramide B' (C24) [Golgi] SLIME rxn
   inositol-P-ceramide B' (C24) [Golgi] -> 0.910264 inositol-P-ceramide backbone [Golgi] + 0.284483 C18:0 chain [cytoplasm] + 0.368644 C24:0 chain [cytoplasm]

64. inositol-P-ceramide transport
   inositol-P-ceramide backbone [Golgi] -> inositol-P-ceramide backbone [cytoplasm]

65. IPC transport
   inositol-P-ceramide B' (C24) [Golgi] <-> inositol-P-ceramide B' (C24) [endoplasmic reticulum]

66. diglyceride (1-16:0, 2-16:1) transport, ER membrane-Golgi membrane
   diglyceride (1-16:0, 2-16:1) [endoplasmic reticulum membrane] <-> diglyceride (1-16:0, 2-16:1) [Golgi membrane]

67. IPC synthase (PI (1-16:1, 2-16:1) ceramide-2' (C24))
   ceramide-2' (C24) [Golgi] + 1-phosphatidyl-1D-myo-inositol (1-16:1, 2-16:1) [Golgi membrane] -> inositol-P-ceramide B' (C24) [Golgi] + diglyceride (1-16:1, 2-16:1) [Golgi membrane]
   Genes: KEI1 and AUR1

68. diglyceride (1-16:1, 2-16:1) transport, ER membrane-Golgi membrane
   diglyceride (1-16:1, 2-16:1) [endoplasmic reticulum membrane] <-> diglyceride (1-16:1, 2-16:1) [Golgi membrane]

69. IPC synthase (PI (1-18:0, 2-16:1) ceramide-2' (C24))
   ceramide-2' (C24) [Golgi] + 1-phosphatidyl-1D-myo-inositol (1-18:0, 2-16:1) [Golgi membrane] -> inositol-P-ceramide B' (C24) [Golgi] + diglyceride (1-18:0, 2-16:1) [Golgi membrane]
   Genes: KEI1 and AUR1

70. diglyceride (1-18:0, 2-16:1) transport, ER membrane-Golgi membrane
   diglyceride (1-18:0, 2-16:1) [endoplasmic reticulum membrane] <-> diglyceride (1-18:0, 2-16:1) [Golgi membrane]

71. IPC synthase (PI (1-18:1, 2-16:1) ceramide-2' (C24))
   ceramide-2' (C24) [Golgi] + 1-phosphatidyl-1D-myo-inositol (1-18:1, 2-16:1) [Golgi membrane] -> inositol-P-ceramide B' (C24) [Golgi] + diglyceride (1-18:1, 2-16:1) [Golgi membrane]
   Genes: KEI1 and AUR1

72. diglyceride (1-18:1, 2-16:1) transport, ER membrane-Golgi membrane
   diglyceride (1-18:1, 2-16:1) [endoplasmic reticulum membrane] <-> diglyceride (1-18:1, 2-16:1) [Golgi membrane]

73. IPC synthase (PI (1-16:0, 2-18:1) ceramide-2' (C24))
   ceramide-2' (C24) [Golgi] + 1-phosphatidyl-1D-myo-inositol (1-16:0, 2-18:1) [Golgi membrane] -> inositol-P-ceramide B' (C24) [Golgi] + diglyceride (1-16:0, 2-18:1) [Golgi membrane]
   Genes: KEI1 and AUR1

74. diglyceride (1-16:0, 2-18:1) transport, ER membrane-Golgi membrane
   diglyceride (1-16:0, 2-18:1) [endoplasmic reticulum membrane] <-> diglyceride (1-16:0, 2-18:1) [Golgi membrane]

75. IPC synthase (PI (1-16:1, 2-18:1) ceramide-2' (C24))
   ceramide-2' (C24) [Golgi] + 1-phosphatidyl-1D-myo-inositol (1-16:1, 2-18:1) [Golgi membrane] -> inositol-P-ceramide B' (C24) [Golgi] + diglyceride (1-16:1, 2-18:1) [Golgi membrane]
   Genes: KEI1 and AUR1

76. diglyceride (1-16:1, 2-18:1) transport, ER membrane-Golgi membrane
   diglyceride (1-16:1, 2-18:1) [endoplasmic reticulum membrane] <-> diglyceride (1-16:1, 2-18:1) [Golgi membrane]

77. IPC synthase (PI (1-18:0, 2-18:1) ceramide-2' (C24))
   ceramide-2' (C24) [Golgi] + 1-phosphatidyl-1D-myo-inositol (1-18:0, 2-18:1) [Golgi membrane] -> inositol-P-ceramide B' (C24) [Golgi] + diglyceride (1-18:0, 2-18:1) [Golgi membrane]
   Genes: KEI1 and AUR1

78. diglyceride (1-18:0, 2-18:1) transport, ER membrane-Golgi membrane
   diglyceride (1-18:0, 2-18:1) [endoplasmic reticulum membrane] <-> diglyceride (1-18:0, 2-18:1) [Golgi membrane]

79. IPC synthase (PI (1-18:1, 2-18:1) ceramide-2' (C24))
   ceramide-2' (C24) [Golgi] + 1-phosphatidyl-1D-myo-inositol (1-18:1, 2-18:1) [Golgi membrane] -> inositol-P-ceramide B' (C24) [Golgi] + diglyceride (1-18:1, 2-18:1) [Golgi membrane]
   Genes: KEI1 and AUR1

80. diglyceride (1-18:1, 2-18:1) transport, ER membrane-Golgi membrane
   diglyceride (1-18:1, 2-18:1) [endoplasmic reticulum membrane] <-> diglyceride (1-18:1, 2-18:1) [Golgi membrane]

81. ceramide-2' (C24) [Golgi] SLIME rxn
   ceramide-2' (C24) [Golgi] -> 0.284483 C18:0 chain [cytoplasm] + 0.368644 C24:0 chain [cytoplasm] + 0.668141 ceramide backbone [Golgi]

82. ceramide transport
   ceramide backbone [Golgi] -> ceramide backbone [cytoplasm]

83. ceramide-2' (sphinganine:n-C26:0OH) transport
   ceramide-2' (C26) [endoplasmic reticulum] <-> ceramide-2' (C26) [Golgi]

84. IPC synthase (PI (1-16:0, 2-16:1) ceramide-2' (C26))
   ceramide-2' (C26) [Golgi] + 1-phosphatidyl-1D-myo-inositol (1-16:0, 2-16:1) [Golgi membrane] -> inositol-P-ceramide B' (C26) [Golgi] + diglyceride (1-16:0, 2-16:1) [Golgi membrane]
   Genes: KEI1 and AUR1

85. inositol-P-ceramide B' (C26) [Golgi] SLIME rxn
   inositol-P-ceramide B' (C26) [Golgi] -> 0.938317 inositol-P-ceramide backbone [Golgi] + 0.284483 C18:0 chain [cytoplasm] + 0.396698 C26:0 chain [cytoplasm]

86. IPC transport
   inositol-P-ceramide B' (C26) [Golgi] <-> inositol-P-ceramide B' (C26) [endoplasmic reticulum]

87. IPC synthase (PI (1-16:1, 2-16:1) ceramide-2' (C26))
   ceramide-2' (C26) [Golgi] + 1-phosphatidyl-1D-myo-inositol (1-16:1, 2-16:1) [Golgi membrane] -> inositol-P-ceramide B' (C26) [Golgi] + diglyceride (1-16:1, 2-16:1) [Golgi membrane]
   Genes: KEI1 and AUR1

88. IPC synthase (PI (1-18:0, 2-16:1) ceramide-2' (C26))
   ceramide-2' (C26) [Golgi] + 1-phosphatidyl-1D-myo-inositol (1-18:0, 2-16:1) [Golgi membrane] -> inositol-P-ceramide B' (C26) [Golgi] + diglyceride (1-18:0, 2-16:1) [Golgi membrane]
   Genes: KEI1 and AUR1

89. IPC synthase (PI (1-18:1, 2-16:1) ceramide-2' (C26))
   ceramide-2' (C26) [Golgi] + 1-phosphatidyl-1D-myo-inositol (1-18:1, 2-16:1) [Golgi membrane] -> inositol-P-ceramide B' (C26) [Golgi] + diglyceride (1-18:1, 2-16:1) [Golgi membrane]
   Genes: KEI1 and AUR1

90. IPC synthase (PI (1-16:0, 2-18:1) ceramide-2' (C26))
   ceramide-2' (C26) [Golgi] + 1-phosphatidyl-1D-myo-inositol (1-16:0, 2-18:1) [Golgi membrane] -> inositol-P-ceramide B' (C26) [Golgi] + diglyceride (1-16:0, 2-18:1) [Golgi membrane]
   Genes: KEI1 and AUR1

91. IPC synthase (PI (1-16:1, 2-18:1) ceramide-2' (C26))
   ceramide-2' (C26) [Golgi] + 1-phosphatidyl-1D-myo-inositol (1-16:1, 2-18:1) [Golgi membrane] -> inositol-P-ceramide B' (C26) [Golgi] + diglyceride (1-16:1, 2-18:1) [Golgi membrane]
   Genes: KEI1 and AUR1

92. IPC synthase (PI (1-18:0, 2-18:1) ceramide-2' (C26))
   ceramide-2' (C26) [Golgi] + 1-phosphatidyl-1D-myo-inositol (1-18:0, 2-18:1) [Golgi membrane] -> inositol-P-ceramide B' (C26) [Golgi] + diglyceride (1-18:0, 2-18:1) [Golgi membrane]
   Genes: KEI1 and AUR1

93. IPC synthase (PI (1-18:1, 2-18:1) ceramide-2' (C26))
   ceramide-2' (C26) [Golgi] + 1-phosphatidyl-1D-myo-inositol (1-18:1, 2-18:1) [Golgi membrane] -> inositol-P-ceramide B' (C26) [Golgi] + diglyceride (1-18:1, 2-18:1) [Golgi membrane]
   Genes: KEI1 and AUR1

94. ceramide-2' (C26) [Golgi] SLIME rxn
   ceramide-2' (C26) [Golgi] -> 0.284483 C18:0 chain [cytoplasm] + 0.396698 C26:0 chain [cytoplasm] + 0.696195 ceramide backbone [Golgi]

95. ceramide-3 (Phytosphingosine:n-C24:0OH) transport
   ceramide-3 (C24) [endoplasmic reticulum] <-> ceramide-3 (C24) [Golgi]

96. IPC synthase (PI (1-16:0, 2-16:1) ceramide-3 (C24))
   ceramide-3 (C24) [Golgi] + 1-phosphatidyl-1D-myo-inositol (1-16:0, 2-16:1) [Golgi membrane] -> inositol-P-ceramide C (C24) [Golgi] + diglyceride (1-16:0, 2-16:1) [Golgi membrane]
   Genes: KEI1 and AUR1

97. inositol-P-ceramide C (C24) [Golgi] SLIME rxn
   inositol-P-ceramide C (C24) [Golgi] -> 0.926263 inositol-P-ceramide backbone [Golgi] + 0.284483 C18:0 chain [cytoplasm] + 0.368644 C24:0 chain [cytoplasm]

98. IPC transport
   inositol-P-ceramide C (C24) [Golgi] <-> inositol-P-ceramide C (C24) [endoplasmic reticulum]

99. IPC synthase (PI (1-16:1, 2-16:1) ceramide-3 (C24))
   ceramide-3 (C24) [Golgi] + 1-phosphatidyl-1D-myo-inositol (1-16:1, 2-16:1) [Golgi membrane] -> inositol-P-ceramide C (C24) [Golgi] + diglyceride (1-16:1, 2-16:1) [Golgi membrane]
   Genes: KEI1 and AUR1

100. IPC synthase (PI (1-18:0, 2-16:1) ceramide-3 (C24))
   ceramide-3 (C24) [Golgi] + 1-phosphatidyl-1D-myo-inositol (1-18:0, 2-16:1) [Golgi membrane] -> inositol-P-ceramide C (C24) [Golgi] + diglyceride (1-18:0, 2-16:1) [Golgi membrane]
   Genes: KEI1 and AUR1

101. IPC synthase (PI (1-18:1, 2-16:1) ceramide-3 (C24))
   ceramide-3 (C24) [Golgi] + 1-phosphatidyl-1D-myo-inositol (1-18:1, 2-16:1) [Golgi membrane] -> inositol-P-ceramide C (C24) [Golgi] + diglyceride (1-18:1, 2-16:1) [Golgi membrane]
   Genes: KEI1 and AUR1

102. IPC synthase (PI (1-16:0, 2-18:1) ceramide-3 (C24))
   ceramide-3 (C24) [Golgi] + 1-phosphatidyl-1D-myo-inositol (1-16:0, 2-18:1) [Golgi membrane] -> inositol-P-ceramide C (C24) [Golgi] + diglyceride (1-16:0, 2-18:1) [Golgi membrane]
   Genes: KEI1 and AUR1

103. IPC synthase (PI (1-16:1, 2-18:1) ceramide-3 (C24))
   ceramide-3 (C24) [Golgi] + 1-phosphatidyl-1D-myo-inositol (1-16:1, 2-18:1) [Golgi membrane] -> inositol-P-ceramide C (C24) [Golgi] + diglyceride (1-16:1, 2-18:1) [Golgi membrane]
   Genes: KEI1 and AUR1

104. IPC synthase (PI (1-18:0, 2-18:1) ceramide-3 (C24))
   ceramide-3 (C24) [Golgi] + 1-phosphatidyl-1D-myo-inositol (1-18:0, 2-18:1) [Golgi membrane] -> inositol-P-ceramide C (C24) [Golgi] + diglyceride (1-18:0, 2-18:1) [Golgi membrane]
   Genes: KEI1 and AUR1

105. IPC synthase (PI (1-18:1, 2-18:1) ceramide-3 (C24))
   ceramide-3 (C24) [Golgi] + 1-phosphatidyl-1D-myo-inositol (1-18:1, 2-18:1) [Golgi membrane] -> inositol-P-ceramide C (C24) [Golgi] + diglyceride (1-18:1, 2-18:1) [Golgi membrane]
   Genes: KEI1 and AUR1

106. ceramide-3 (C24) [Golgi] SLIME rxn
   ceramide-3 (C24) [Golgi] -> 0.284483 C18:0 chain [cytoplasm] + 0.368644 C24:0 chain [cytoplasm] + 0.684141 ceramide backbone [Golgi]

107. ceramide-3 (Phytosphingosine:n-C26:0OH) transport
   ceramide-3 (C26) [endoplasmic reticulum] <-> ceramide-3 (C26) [Golgi]

108. IPC synthase (PI (1-16:0, 2-16:1) ceramide-3 (C26))
   ceramide-3 (C26) [Golgi] + 1-phosphatidyl-1D-myo-inositol (1-16:0, 2-16:1) [Golgi membrane] -> inositol-P-ceramide C (C26) [Golgi] + diglyceride (1-16:0, 2-16:1) [Golgi membrane]
   Genes: KEI1 and AUR1

109. inositol-P-ceramide C (C26) [Golgi] SLIME rxn
   inositol-P-ceramide C (C26) [Golgi] -> 0.954317 inositol-P-ceramide backbone [Golgi] + 0.284483 C18:0 chain [cytoplasm] + 0.396698 C26:0 chain [cytoplasm]

110. IPC transport
   inositol-P-ceramide C (C26) [Golgi] <-> inositol-P-ceramide C (C26) [endoplasmic reticulum]

111. IPC synthase (PI (1-16:1, 2-16:1) ceramide-3 (C26))
   ceramide-3 (C26) [Golgi] + 1-phosphatidyl-1D-myo-inositol (1-16:1, 2-16:1) [Golgi membrane] -> inositol-P-ceramide C (C26) [Golgi] + diglyceride (1-16:1, 2-16:1) [Golgi membrane]
   Genes: KEI1 and AUR1

112. IPC synthase (PI (1-18:0, 2-16:1) ceramide-3 (C26))
   ceramide-3 (C26) [Golgi] + 1-phosphatidyl-1D-myo-inositol (1-18:0, 2-16:1) [Golgi membrane] -> inositol-P-ceramide C (C26) [Golgi] + diglyceride (1-18:0, 2-16:1) [Golgi membrane]
   Genes: KEI1 and AUR1

113. IPC synthase (PI (1-18:1, 2-16:1) ceramide-3 (C26))
   ceramide-3 (C26) [Golgi] + 1-phosphatidyl-1D-myo-inositol (1-18:1, 2-16:1) [Golgi membrane] -> inositol-P-ceramide C (C26) [Golgi] + diglyceride (1-18:1, 2-16:1) [Golgi membrane]
   Genes: KEI1 and AUR1

114. IPC synthase (PI (1-16:0, 2-18:1) ceramide-3 (C26))
   ceramide-3 (C26) [Golgi] + 1-phosphatidyl-1D-myo-inositol (1-16:0, 2-18:1) [Golgi membrane] -> inositol-P-ceramide C (C26) [Golgi] + diglyceride (1-16:0, 2-18:1) [Golgi membrane]
   Genes: KEI1 and AUR1

115. IPC synthase (PI (1-16:1, 2-18:1) ceramide-3 (C26))
   ceramide-3 (C26) [Golgi] + 1-phosphatidyl-1D-myo-inositol (1-16:1, 2-18:1) [Golgi membrane] -> inositol-P-ceramide C (C26) [Golgi] + diglyceride (1-16:1, 2-18:1) [Golgi membrane]
   Genes: KEI1 and AUR1

116. IPC synthase (PI (1-18:0, 2-18:1) ceramide-3 (C26))
   ceramide-3 (C26) [Golgi] + 1-phosphatidyl-1D-myo-inositol (1-18:0, 2-18:1) [Golgi membrane] -> inositol-P-ceramide C (C26) [Golgi] + diglyceride (1-18:0, 2-18:1) [Golgi membrane]
   Genes: KEI1 and AUR1

117. IPC synthase (PI (1-18:1, 2-18:1) ceramide-3 (C26))
   ceramide-3 (C26) [Golgi] + 1-phosphatidyl-1D-myo-inositol (1-18:1, 2-18:1) [Golgi membrane] -> inositol-P-ceramide C (C26) [Golgi] + diglyceride (1-18:1, 2-18:1) [Golgi membrane]
   Genes: KEI1 and AUR1

118. ceramide-3 (C26) [Golgi] SLIME rxn
   ceramide-3 (C26) [Golgi] -> 0.284483 C18:0 chain [cytoplasm] + 0.396698 C26:0 chain [cytoplasm] + 0.712194 ceramide backbone [Golgi]

119. coenzyme A transport
   CoA [cytoplasm] -> CoA [mitochondrion]
   Genes: LEU5

120. cytidine transport
   H+ [extracellular] + cytidine [extracellular] -> H+ [cytoplasm] + cytidine [cytoplasm]
   Genes: FUN26

121. cytosine transport
   H+ [extracellular] + cytosine [extracellular] -> H+ [cytoplasm] + cytosine [cytoplasm]
   Genes: FCY2

122. cytosine transport
   H+ [extracellular] + cytosine [extracellular] -> H+ [cytoplasm] + cytosine [cytoplasm]
   Genes: FCY21

123. cytosine transport
   H+ [extracellular] + cytosine [extracellular] -> H+ [cytoplasm] + cytosine [cytoplasm]
   Genes: FCY22

124. cytosine transport
   H+ [extracellular] + cytosine [extracellular] -> H+ [cytoplasm] + cytosine [cytoplasm]
   Genes: TPN1

125. D-fructose transport
   H+ [extracellular] + D-fructose [extracellular] -> H+ [cytoplasm] + D-fructose [cytoplasm]
   Genes: HXT15

126. Probable metabolite transport protein YBR241C
   D-fructose [cytoplasm] -> D-fructose [vacuole]
   Genes: VVS1

127. Probable metabolite transport protein YBR241C
   D-fructose [vacuole] -> D-fructose [cytoplasm]
   Genes: VVS1

128. Probable metabolite transport protein YBR241C
   D-fructose [cytoplasm] -> D-fructose [vacuole]
   Genes: VPS73

129. Probable metabolite transport protein YBR241C
   D-fructose [vacuole] -> D-fructose [cytoplasm]
   Genes: VPS73

130. D-fructose transport
   H+ [extracellular] + D-fructose [extracellular] -> H+ [cytoplasm] + D-fructose [cytoplasm]
   Genes: HXT8

131. D-fructose transport
   H+ [extracellular] + D-fructose [extracellular] -> H+ [cytoplasm] + D-fructose [cytoplasm]
   Genes: HXT9

132. D-fructose transport
   H+ [extracellular] + D-fructose [extracellular] -> H+ [cytoplasm] + D-fructose [cytoplasm]
   Genes: HXT16

133. D-fructose transport
   H+ [extracellular] + D-fructose [extracellular] -> H+ [cytoplasm] + D-fructose [cytoplasm]
   Genes: HXT2

134. D-fructose transport
   H+ [extracellular] + D-fructose [extracellular] -> H+ [cytoplasm] + D-fructose [cytoplasm]
   Genes: HXT17

135. D-fructose transport
   H+ [extracellular] + D-fructose [extracellular] -> H+ [cytoplasm] + D-fructose [cytoplasm]
   Genes: HXT11

136. D-fructose transport
   H+ [extracellular] + D-fructose [extracellular] -> H+ [cytoplasm] + D-fructose [cytoplasm]
   Genes: HXT7

137. D-fructose transport
   H+ [extracellular] + D-fructose [extracellular] -> H+ [cytoplasm] + D-fructose [cytoplasm]
   Genes: HXT6

138. D-fructose transport
   H+ [extracellular] + D-fructose [extracellular] -> H+ [cytoplasm] + D-fructose [cytoplasm]
   Genes: HXT3

139. D-fructose transport
   H+ [extracellular] + D-fructose [extracellular] -> H+ [cytoplasm] + D-fructose [cytoplasm]
   Genes: HXT13

140. D-fructose transport
   H+ [extracellular] + D-fructose [extracellular] -> H+ [cytoplasm] + D-fructose [cytoplasm]
   Genes: HXT10

141. D-fructose transport
   H+ [extracellular] + D-fructose [extracellular] -> H+ [cytoplasm] + D-fructose [cytoplasm]
   Genes: HXT4

142. D-fructose transport
   H+ [extracellular] + D-fructose [extracellular] -> H+ [cytoplasm] + D-fructose [cytoplasm]
   Genes: HXT1

143. D-fructose transport
   H+ [extracellular] + D-fructose [extracellular] -> H+ [cytoplasm] + D-fructose [cytoplasm]
   Genes: HXT5

144. D-galactose transport
   H+ [extracellular] + D-galactose [extracellular] -> H+ [cytoplasm] + D-galactose [cytoplasm]
   Genes: STL1

145. Probable metabolite transport protein YBR241C
   D-galactose [cytoplasm] -> D-galactose [vacuole]
   Genes: VVS1

146. Probable metabolite transport protein YBR241C
   D-galactose [vacuole] -> D-galactose [cytoplasm]
   Genes: VVS1

147. Probable metabolite transport protein YBR241C
   D-galactose [cytoplasm] -> D-galactose [vacuole]
   Genes: VPS73

148. Probable metabolite transport protein YBR241C
   D-galactose [vacuole] -> D-galactose [cytoplasm]
   Genes: VPS73

149. D-galactose transport
   H+ [extracellular] + D-galactose [extracellular] -> H+ [cytoplasm] + D-galactose [cytoplasm]
   Genes: HXT10

150. D-galactose transport
   H+ [extracellular] + D-galactose [extracellular] -> H+ [cytoplasm] + D-galactose [cytoplasm]
   Genes: HXT9

151. D-galactose transport
   H+ [extracellular] + D-galactose [extracellular] -> H+ [cytoplasm] + D-galactose [cytoplasm]
   Genes: GAL2

152. D-galactose transport
   H+ [extracellular] + D-galactose [extracellular] -> H+ [cytoplasm] + D-galactose [cytoplasm]
   Genes: HXT14

153. D-galactose transport
   H+ [extracellular] + D-galactose [extracellular] -> H+ [cytoplasm] + D-galactose [cytoplasm]
   Genes: HXT11

154. D-mannose transport
   H+ [extracellular] + D-mannose [extracellular] -> H+ [cytoplasm] + D-mannose [cytoplasm]
   Genes: HXT15

155. D_mannose transport
   D-mannose [cytoplasm] <-> D-mannose [endoplasmic reticulum]

156. D-mannose transport
   H+ [extracellular] + D-mannose [extracellular] -> H+ [cytoplasm] + D-mannose [cytoplasm]
   Genes: HXT8

157. D-mannose transport
   H+ [extracellular] + D-mannose [extracellular] -> H+ [cytoplasm] + D-mannose [cytoplasm]
   Genes: HXT9

158. D-mannose transport
   H+ [extracellular] + D-mannose [extracellular] -> H+ [cytoplasm] + D-mannose [cytoplasm]
   Genes: HXT16

159. D-mannose transport
   H+ [extracellular] + D-mannose [extracellular] -> H+ [cytoplasm] + D-mannose [cytoplasm]
   Genes: HXT2

160. D-mannose transport
   H+ [extracellular] + D-mannose [extracellular] -> H+ [cytoplasm] + D-mannose [cytoplasm]
   Genes: HXT17

161. D-mannose transport
   H+ [extracellular] + D-mannose [extracellular] -> H+ [cytoplasm] + D-mannose [cytoplasm]
   Genes: HXT11

162. D-mannose transport
   H+ [extracellular] + D-mannose [extracellular] -> H+ [cytoplasm] + D-mannose [cytoplasm]
   Genes: HXT7

163. D-mannose transport
   H+ [extracellular] + D-mannose [extracellular] -> H+ [cytoplasm] + D-mannose [cytoplasm]
   Genes: HXT6

164. D-mannose transport
   H+ [extracellular] + D-mannose [extracellular] -> H+ [cytoplasm] + D-mannose [cytoplasm]
   Genes: HXT3

165. D-mannose transport
   H+ [extracellular] + D-mannose [extracellular] -> H+ [cytoplasm] + D-mannose [cytoplasm]
   Genes: HXT13

166. D-mannose transport
   H+ [extracellular] + D-mannose [extracellular] -> H+ [cytoplasm] + D-mannose [cytoplasm]
   Genes: HXT10

167. D-mannose transport
   H+ [extracellular] + D-mannose [extracellular] -> H+ [cytoplasm] + D-mannose [cytoplasm]
   Genes: HXT4

168. D-mannose transport
   H+ [extracellular] + D-mannose [extracellular] -> H+ [cytoplasm] + D-mannose [cytoplasm]
   Genes: HXT1

169. D-mannose transport
   H+ [extracellular] + D-mannose [extracellular] -> H+ [cytoplasm] + D-mannose [cytoplasm]
   Genes: HXT5

170. fadH2 transport
   FADH2 [mitochondrion] -> FADH2 [cytoplasm]
   Genes: FLX1

171. folic acid transport
   folate [extracellular] <-> folate [cytoplasm]

172. glucose transport
   D-glucose [extracellular] -> D-glucose [cytoplasm]
   Genes: HXT15

173. glucose transport, vacuolar
   D-glucose [cytoplasm] -> D-glucose [vacuole]
   Genes: VVS1

174. glucose transport, vacuolar
   D-glucose [vacuole] -> D-glucose [cytoplasm]
   Genes: VVS1

175. glucose transport, vacuolar
   D-glucose [cytoplasm] -> D-glucose [vacuole]
   Genes: VPS73

176. glucose transport, vacuolar
   D-glucose [vacuole] -> D-glucose [cytoplasm]
   Genes: VPS73

177. D_glucose transport
   D-glucose [cytoplasm] <-> D-glucose [endoplasmic reticulum]

178. glucose transport
   D-glucose [extracellular] -> D-glucose [cytoplasm]
   Genes: HXT1

179. glucose transport
   D-glucose [extracellular] -> D-glucose [cytoplasm]
   Genes: HXT5

180. glucose transport
   D-glucose [extracellular] -> D-glucose [cytoplasm]
   Genes: HXT8

181. glucose transport
   D-glucose [extracellular] -> D-glucose [cytoplasm]
   Genes: HXT9

182. glucose transport
   D-glucose [extracellular] -> D-glucose [cytoplasm]
   Genes: HXT16

183. glucose transport
   D-glucose [extracellular] -> D-glucose [cytoplasm]
   Genes: MPH3

184. glucose transport
   D-glucose [extracellular] -> D-glucose [cytoplasm]
   Genes: GAL2

185. glucose transport
   D-glucose [extracellular] -> D-glucose [cytoplasm]
   Genes: HXT2

186. glucose transport
   D-glucose [extracellular] -> D-glucose [cytoplasm]
   Genes: HXT17

187. glucose transport
   D-glucose [extracellular] -> D-glucose [cytoplasm]
   Genes: HXT11

188. glucose transport
   D-glucose [extracellular] -> D-glucose [cytoplasm]
   Genes: MPH2

189. glucose transport
   D-glucose [extracellular] -> D-glucose [cytoplasm]
   Genes: CIN10

190. glucose transport
   D-glucose [extracellular] -> D-glucose [cytoplasm]
   Genes: HXT7

191. glucose transport
   D-glucose [extracellular] -> D-glucose [cytoplasm]
   Genes: HXT6

192. glucose transport
   D-glucose [extracellular] -> D-glucose [cytoplasm]
   Genes: HXT3

193. glucose transport
   D-glucose [extracellular] -> D-glucose [cytoplasm]
   Genes: STL1

194. glucose transport
   D-glucose [extracellular] -> D-glucose [cytoplasm]
   Genes: HXT13

195. glucose transport
   D-glucose [extracellular] -> D-glucose [cytoplasm]
   Genes: HXT10

196. glucose transport
   D-glucose [extracellular] -> D-glucose [cytoplasm]
   Genes: HXT4

197. glutathione transport
   glutathione [extracellular] -> glutathione [cytoplasm]
   Genes: OPT1

198. reduced glutathione via ABC system
   H2O [cytoplasm] + ATP [cytoplasm] + glutathione [cytoplasm] -> H+ [cytoplasm] + phosphate [cytoplasm] + ADP [cytoplasm] + glutathione [vacuole]
   Genes: YCF1

199. glutathione transport
   glutathione [vacuole] -> glutathione [cytoplasm]
   Genes: YCF1

200. glutathione transport
   glutathione [cytoplasm] -> glutathione [vacuole]
   Genes: YCF1

201. glutathione transport
   glutathione [vacuole] -> glutathione [cytoplasm]
   Genes: BPT1

202. glutathione transport
   glutathione [cytoplasm] -> glutathione [vacuole]
   Genes: BPT1

203. glutathione transport
   glutathione [cytoplasm] <-> glutathione [endoplasmic reticulum]

204. glycogen vacuolar 'transport' via autophagy
   glycogen [cytoplasm] -> glycogen [vacuole]

205. GTP/GDP translocase
   H+ [cytoplasm] + GDP [mitochondrion] + GTP [cytoplasm] -> H+ [mitochondrion] + GTP [mitochondrion] + GDP [cytoplasm]
   Genes: GGC1

206. inositol transport
   H+ [extracellular] + myo-inositol [extracellular] -> H+ [cytoplasm] + myo-inositol [cytoplasm]
   Genes: ITR1

207. myo-inositol transport, cytoplasm-ER membrane
   myo-inositol [cytoplasm] <-> myo-inositol [endoplasmic reticulum membrane]

208. inositol transport
   H+ [extracellular] + myo-inositol [extracellular] -> H+ [cytoplasm] + myo-inositol [cytoplasm]
   Genes: ITR2

209. iron (II) transport
   iron(2+) [extracellular] -> iron(2+) [cytoplasm]
   Genes: FET4

210. iron (II) transport
   iron(2+) [cytoplasm] -> iron(2+) [mitochondrion]
   Genes: MRS3

211. iron (II) transport
   iron(2+) [cytoplasm] -> iron(2+) [mitochondrion]
   Genes: MRS4

212. Fe(II):NADP+ oxidoreductase
   H+ [cytoplasm] + NADP(+) [cytoplasm] + 2 iron(2+) [cytoplasm] -> NADPH [cytoplasm] + 2 iron(3+) [extracellular]
   Genes: FRE8

213. Fe(II):NADP+ oxidoreductase
   NADPH [cytoplasm] + 2 iron(3+) [extracellular] -> H+ [cytoplasm] + NADP(+) [cytoplasm] + 2 iron(2+) [cytoplasm]
   Genes: FRE8

214. Fe(II):NADP+ oxidoreductase
   H+ [cytoplasm] + NADP(+) [cytoplasm] + 2 iron(2+) [cytoplasm] -> NADPH [cytoplasm] + 2 iron(3+) [extracellular]
   Genes: FRE2

215. Fe(II):NADP+ oxidoreductase
   NADPH [cytoplasm] + 2 iron(3+) [extracellular] -> H+ [cytoplasm] + NADP(+) [cytoplasm] + 2 iron(2+) [cytoplasm]
   Genes: FRE2

216. Fe(II):NADP+ oxidoreductase
   H+ [cytoplasm] + NADP(+) [cytoplasm] + 2 iron(2+) [cytoplasm] -> NADPH [cytoplasm] + 2 iron(3+) [extracellular]
   Genes: FRE1

217. Fe(II):NADP+ oxidoreductase
   NADPH [cytoplasm] + 2 iron(3+) [extracellular] -> H+ [cytoplasm] + NADP(+) [cytoplasm] + 2 iron(2+) [cytoplasm]
   Genes: FRE1

218. Fe(II):NADP+ oxidoreductase
   H+ [cytoplasm] + NADP(+) [cytoplasm] + 2 iron(2+) [cytoplasm] -> NADPH [cytoplasm] + 2 iron(3+) [extracellular]
   Genes: FRE4

219. Fe(II):NADP+ oxidoreductase
   NADPH [cytoplasm] + 2 iron(3+) [extracellular] -> H+ [cytoplasm] + NADP(+) [cytoplasm] + 2 iron(2+) [cytoplasm]
   Genes: FRE4

220. Fe(II):NADP+ oxidoreductase
   H+ [cytoplasm] + NADP(+) [cytoplasm] + 2 iron(2+) [cytoplasm] -> NADPH [cytoplasm] + 2 iron(3+) [extracellular]
   Genes: FRE7

221. Fe(II):NADP+ oxidoreductase
   NADPH [cytoplasm] + 2 iron(3+) [extracellular] -> H+ [cytoplasm] + NADP(+) [cytoplasm] + 2 iron(2+) [cytoplasm]
   Genes: FRE7

222. Fe(II):NADP+ oxidoreductase
   H+ [cytoplasm] + NADP(+) [cytoplasm] + 2 iron(2+) [cytoplasm] -> NADPH [cytoplasm] + 2 iron(3+) [extracellular]
   Genes: FRE3

223. Fe(II):NADP+ oxidoreductase
   NADPH [cytoplasm] + 2 iron(3+) [extracellular] -> H+ [cytoplasm] + NADP(+) [cytoplasm] + 2 iron(2+) [cytoplasm]
   Genes: FRE3

224. Fe(II):NADP+ oxidoreductase
   H+ [cytoplasm] + NADP(+) [cytoplasm] + 2 iron(2+) [cytoplasm] -> NADPH [cytoplasm] + 2 iron(3+) [extracellular]
   Genes: FRE5

225. Fe(II):NADP+ oxidoreductase
   NADPH [cytoplasm] + 2 iron(3+) [extracellular] -> H+ [cytoplasm] + NADP(+) [cytoplasm] + 2 iron(2+) [cytoplasm]
   Genes: FRE5

226. Fe(II):NADP+ oxidoreductase
   H+ [cytoplasm] + NADP(+) [cytoplasm] + 2 iron(2+) [cytoplasm] -> NADPH [cytoplasm] + 2 iron(3+) [vacuole]
   Genes: FRE6

227. Fe(II):NADP+ oxidoreductase
   NADPH [cytoplasm] + 2 iron(3+) [vacuole] -> H+ [cytoplasm] + NADP(+) [cytoplasm] + 2 iron(2+) [cytoplasm]
   Genes: FRE6

228. NADP(+) transport
   NADP(+) [cytoplasm] <-> NADP(+) [endoplasmic reticulum]

229. NADP(+) transport, cytoplasm-ER membrane
   NADP(+) [cytoplasm] <-> NADP(+) [endoplasmic reticulum membrane]

230. NADP(+) transport, cytoplasm-lipid particle
   NADP(+) [cytoplasm] <-> NADP(+) [lipid particle]

231. SAM transporting into nucleus
   NADP(+) [cytoplasm] -> NADP(+) [nucleus]

232. SAM transporting from nucleus
   NADP(+) [nucleus] -> NADP(+) [cytoplasm]

233. iron (II) transport
   iron(2+) [extracellular] -> iron(2+) [cytoplasm]
   Genes: FET3

234. isoamyl acetate transport
   isoamyl acetate [cytoplasm] -> isoamyl acetate [extracellular]

235. isobutyl acetate transport
   isobutyl acetate [cytoplasm] -> isobutyl acetate [extracellular]

236. isopentenyl diphosphate transport
   isopentenyl diphosphate [cytoplasm] <-> isopentenyl diphosphate [mitochondrion]

237. L-aspartate transport
   H+ [vacuole] + L-aspartate [vacuole] -> H+ [cytoplasm] + L-aspartate [cytoplasm]
   Genes: AVT6

238. L-aspartate transport
   H+ [cytoplasm] + L-aspartate [cytoplasm] -> H+ [extracellular] + L-aspartate [extracellular]
   Genes: AGP3

239. L-aspartate transport
   H+ [extracellular] + L-aspartate [extracellular] -> H+ [cytoplasm] + L-aspartate [cytoplasm]
   Genes: AGP3

240. L-aspartate transport
   H+ [cytoplasm] + L-aspartate [cytoplasm] -> H+ [extracellular] + L-aspartate [extracellular]
   Genes: GAP1

241. L-aspartate transport
   H+ [extracellular] + L-aspartate [extracellular] -> H+ [cytoplasm] + L-aspartate [cytoplasm]
   Genes: GAP1

242. L-aspartate transport
   H+ [cytoplasm] + L-aspartate [cytoplasm] -> H+ [extracellular] + L-aspartate [extracellular]
   Genes: DIP5

243. L-aspartate transport
   H+ [extracellular] + L-aspartate [extracellular] -> H+ [cytoplasm] + L-aspartate [cytoplasm]
   Genes: DIP5

244. aspartate-glutamate transporter
   L-aspartate [cytoplasm] + L-glutamate [peroxisome] <-> L-glutamate [cytoplasm] + L-aspartate [peroxisome]

245. aspartate-glutamate transporter
   L-glutamate [cytoplasm] + L-aspartate [mitochondrion] -> L-glutamate [mitochondrion] + L-aspartate [cytoplasm]
   Genes: AGC1

246. L-glutamate transport
   L-glutamate [cytoplasm] -> L-glutamate [mitochondrion]
   Genes: AGC1

247. L-glutamate transport
   H+ [cytoplasm] + L-glutamate [cytoplasm] -> H+ [extracellular] + L-glutamate [extracellular]
   Genes: AGP1

248. L-glutamate transport
   H+ [extracellular] + L-glutamate [extracellular] -> H+ [cytoplasm] + L-glutamate [cytoplasm]
   Genes: AGP1

249. L-glutamate transport
   H+ [cytoplasm] + L-glutamate [cytoplasm] -> H+ [extracellular] + L-glutamate [extracellular]
   Genes: AGP3

250. L-glutamate transport
   H+ [extracellular] + L-glutamate [extracellular] -> H+ [cytoplasm] + L-glutamate [cytoplasm]
   Genes: AGP3

251. L-glutamate transport
   H+ [cytoplasm] + L-glutamate [cytoplasm] -> H+ [extracellular] + L-glutamate [extracellular]
   Genes: GAP1

252. L-glutamate transport
   H+ [extracellular] + L-glutamate [extracellular] -> H+ [cytoplasm] + L-glutamate [cytoplasm]
   Genes: GAP1

253. L-glutamate transport
   H+ [cytoplasm] + L-glutamate [cytoplasm] -> H+ [extracellular] + L-glutamate [extracellular]
   Genes: DIP5